# Cardiolipin Biosynthesis CL(16:1(9Z)/16:0/20:4(5Z,8Z,11Z,14Z)/16:1(9Z)) (SMP0092982, PW094003)

Organism: Rattus norvegicus
Category: Metabolite Pathway / Metabolic

## Summary
Cardiolipin (CL) is an important component of the inner mitochondrial membrane where it constitutes about 20% of the total lipid composition. It is essential for the optimal function of numerous enzymes that are involved in mitochondrial energy metabolism (Wikipedia). Cardiolipin biosynthesis occurs mainly in the mitochondria, but there also exists an alternative synthesis route for CDP-diacylglycerol that takes place in the endoplasmic reticulum. This second route may supplement this pathway. All membrane-localized enzymes are coloured dark green in the image. First, dihydroxyacetone phosphate (or glycerone phosphate) from glycolysis is used by the cytosolic enzyme glycerol-3-phosphate dehydrogenase [NAD(+)] to synthesize sn-glycerol 3-phosphate. Second, the mitochondrial outer membrane enzyme glycerol-3-phosphate acyltransferase esterifies an acyl-group to the sn-1 position of sn-glycerol 3-phosphate to form 1-acyl-sn-glycerol 3-phosphate (lysophosphatidic acid or LPA). Third, the enzyme 1-acyl-sn-glycerol-3-phosphate acyltransferase converts LPA into phosphatidic acid (PA or 1,2-diacyl-sn-glycerol 3-phosphate) by esterifying an acyl-group to the sn-2 position of the glycerol backbone. PA is then transferred to the inner mitochondrial membrane to continue cardiolipin synthesis. Fourth, magnesium-dependent phosphatidate cytidylyltransferase catalyzes the conversion of PA into CDP-diacylglycerol. Fifth, CDP-diacylglycerol--glycerol-3-phosphate 3-phosphatidyltransferase synthesizes phosphatidylglycerophosphate (PGP). Sixth, phosphatidylglycerophosphatase and protein-tyrosine phosphatase dephosphorylates PGP to form phosphatidylglycerol (PG). Last, cardiolipin synthase catalyzes the synthesis of cardiolipin by transferring a phosphatidyl group from a second CDP-diacylglycerol to PG. It requires a divalent metal cation cofactor.

## Proteins
Phosphatidate cytidylyltransferase (Cds2, G3V8W2); Phosphatidylglycerophosphatase and protein-tyrosine phosphatase 1 (Ptpmt1, G3V7B6); CDP-diacylglycerol--glycerol-3-phosphate 3-phosphatidyltransferase (Pgs1, D4A5W8); Cardiolipin synthase (CMP-forming) (Crls1, Q5U2V5); Glycerol-3-phosphate dehydrogenase [NAD(+)] (Gpd1l, D3ZAP9); Glycerol-3-phosphate acyltransferase 2, mitochondrial (Gpat2, D3ZI76); 1-acylglycerol-3-phosphate O-acyltransferase 1

## Metabolites
CDP-DG(16:1(9Z)/16:0); CDP-DG(20:4(5Z,8Z,11Z,14Z)/16:1(9Z)); CL(16:1(9Z)/16:0/20:4(5Z,8Z,11Z,14Z)/16:1(9Z)); Coenzyme A; Cytidine monophosphate; Cytidine triphosphate; Dihydroxyacetone phosphate; Glycerol 3-phosphate; Hydrogen Ion; LPA(16:1(9Z)/0:0); NAD; NADH; PA(16:1(9Z)/16:0); PG(16:1(9Z)/16:0); PGP(16:1(9Z)/16:0); Palmitoleyl-CoA; Palmityl-CoA; Phosphate; Pyrophosphate; Water

## Steps
1. NADH + Dihydroxyacetone phosphate + Hydrogen Ion => NAD + Glycerol 3-phosphate; enzyme: Glycerol-3-phosphate dehydrogenase [NAD(+)], cytoplasmic (Gpd1l)
2. Palmitoleyl-CoA + Glycerol 3-phosphate => Coenzyme A + LPA(16:1(9Z)/0:0); enzyme: Glycerol-3-phosphate acyltransferase 2, mitochondrial (Gpat2)
3. LPA(16:1(9Z)/0:0) + Palmityl-CoA => Coenzyme A + PA(16:1(9Z)/16:0); enzyme: 1-acylglycerol-3-phosphate O-acyltransferase 1
4. Transport: PA(16:1(9Z)/16:0) [Mitochondrial Outer Membrane] => PA(16:1(9Z)/16:0) [Mitochondrial Inner Membrane]
5. Cytidine triphosphate + PA(16:1(9Z)/16:0) => CDP-DG(16:1(9Z)/16:0) + Pyrophosphate; enzyme: Phosphatidate cytidylyltransferase (Cds2); EC 2.7.7.41
6. CDP-DG(16:1(9Z)/16:0) + Glycerol 3-phosphate => Cytidine monophosphate + PGP(16:1(9Z)/16:0); enzyme: CDP-diacylglycerol--glycerol-3-phosphate 3-phosphatidyltransferase (Pgs1); EC 2.7.8.5
7. PGP(16:1(9Z)/16:0) + Water => PG(16:1(9Z)/16:0) + Phosphate; enzyme: Phosphatidylglycerophosphatase and protein-tyrosine phosphatase 1 (Ptpmt1)
8. PG(16:1(9Z)/16:0) + CDP-DG(20:4(5Z,8Z,11Z,14Z)/16:1(9Z)) => Cytidine monophosphate + CL(16:1(9Z)/16:0/20:4(5Z,8Z,11Z,14Z)/16:1(9Z)); enzyme: Cardiolipin synthase (CMP-forming) (Crls1)

## Linked pathways
Glycolysis via Dihydroxyacetone phosphate

## References
PMID 15057822, PMID 22673903, PMID 15489334, PMID 15632090